Pathway: Alanine, aspartate and glutamate metabolism - Streptomyces sp. S1D4-11
KEGG pathway stsd00250
Organism: Streptomyces sp. S1D4-11 (Prokaryotes > Bacteria > Actinomycetota > Streptomyces)
Genes are placed on KEGG's reference pathway by orthology. The organism may not use every step.
Class: Metabolism > Amino acid metabolism

GABA (gamma-Aminobutyrate) shunt (module M00027, complete in this genome):
1. L-Glutamate => 4-Aminobutanoate. L-Glutamate <=> 4-Aminobutanoate + CO2 (R00261, EC 4.1.1.15). Catalysed by glutamate decarboxylase: HEP87_30030, HEP87_41275.
2. 4-Aminobutanoate <=> Succinate semialdehyde. 4-Aminobutanoate + 2-Oxoglutarate <=> Succinate semialdehyde + L-Glutamate (R01648, EC 2.6.1.19). Catalysed by 4-aminobutyrate aminotransferase: HEP87_41960; 4-aminobutyrate aminotransferase / (S)-3-amino-2-methylpropionate transaminase / 5-aminovalerate transaminase: gabT (HEP87_37150).
3. Succinate semialdehyde => Succinate. Succinate semialdehyde + NAD+ + H2O <=> Succinate + NADH + H+ (R00713, EC 1.2.1.16). Catalysed by succinate-semialdehyde dehydrogenase / glutarate-semialdehyde dehydrogenase: HEP87_10285, HEP87_32160, HEP87_51795. Alternatively: Succinate semialdehyde + NADP+ + H2O <=> Succinate + NADPH + H+ (R00714, EC 1.2.1.16, 1.2.1.79). Catalysed by succinate-semialdehyde dehydrogenase / glutarate-semialdehyde dehydrogenase: HEP87_10285, HEP87_32160, HEP87_51795.

Further reactions:
  L-Glutamate <=> Ammonia + 2-Oxoglutarate. L-Glutamate + NAD+ + H2O <=> 2-Oxoglutarate + Ammonia + NADH + H+ (R00243, EC 1.4.1.2, 1.4.1.3). Catalysed by glutamate dehydrogenase (NAD(P)+): HEP87_44990; glutamate dehydrogenase: HEP87_22465.
  L-Glutamate <=> Ammonia + 2-Oxoglutarate. L-Glutamate + NADP+ + H2O <=> 2-Oxoglutarate + Ammonia + NADPH + H+ (R00248, EC 1.4.1.13, 1.4.1.3). Catalysed by glutamate dehydrogenase (NAD(P)+): HEP87_44990; glutamate synthase (NADPH) small chain: HEP87_15740, HEP87_16155.
  L-Glutamine + 2-Oxoglutarate => L-Glutamate. 2 L-Glutamate + NADP+ <=> L-Glutamine + 2-Oxoglutarate + NADPH + H+ (R00114, EC 1.4.1.13). Catalysed by glutamate synthase (NADPH) small chain: HEP87_15740, HEP87_16155.
  L-Glutamate => L-Glutamine. ATP + L-Glutamate + Ammonia <=> ADP + Orthophosphate + L-Glutamine (R00253, EC 6.3.1.2). Catalysed by glutamine synthetase: glnA (HEP87_17050), glnII (HEP87_17110), glnA (HEP87_17360).
  L-Glutamine => Ammonia + L-Glutamate. L-Glutamine + H2O <=> L-Glutamate + Ammonia (R00256, EC 3.5.1.2, 6.3.5.5). Catalysed by glutaminase: HEP87_08605; carbamoyl-phosphate synthase large subunit: carB (HEP87_12475); carbamoyl-phosphate synthase small subunit: carA (HEP87_12480); phosphoribosylformylglycinamidine synthase subunit PurQ / glutaminase: purQ (HEP87_26310).
  L-Glutamine => Carbamoyl phosphate. 2 ATP + L-Glutamine + HCO3- + H2O <=> 2 ADP + Orthophosphate + L-Glutamate + Carbamoyl phosphate (R00575, EC 6.3.5.5). Catalysed by carbamoyl-phosphate synthase large subunit: carB; carbamoyl-phosphate synthase small subunit: carA.
  L-Glutamine => D-Glucosamine 6-phosphate. L-Glutamine + D-Fructose 6-phosphate <=> L-Glutamate + D-Glucosamine 6-phosphate (R00768, EC 2.6.1.16). Catalysed by glutamine---fructose-6-phosphate transaminase (isomerizing): glmS (HEP87_21255), glmS (HEP87_31870), HEP87_34750.
  L-Glutamine => 5-Phosphoribosylamine. 5-Phosphoribosylamine + Diphosphate + L-Glutamate <=> L-Glutamine + 5-Phospho-alpha-D-ribose 1-diphosphate + H2O (R01072, EC 2.4.2.14). Catalysed by amidophosphoribosyltransferase: purF (HEP87_26285).
  (S)-1-Pyrroline-5-carboxylate <=> L-Glutamate. (S)-1-Pyrroline-5-carboxylate + NAD+ + 2 H2O <=> L-Glutamate + NADH + H+ (R00707, EC 1.2.1.88). Catalysed by 1-pyrroline-5-carboxylate dehydrogenase: pruA (HEP87_36270).
  (S)-1-Pyrroline-5-carboxylate <=> L-Glutamate. (S)-1-Pyrroline-5-carboxylate + NADP+ + 2 H2O <=> L-Glutamate + NADPH + H+ (R00708, EC 1.2.1.88). Catalysed by 1-pyrroline-5-carboxylate dehydrogenase: pruA.
  L-Alanine <=> Pyruvate. L-Alanine + 2-Oxoglutarate <=> Pyruvate + L-Glutamate (R00258, EC 2.6.1.2). Catalysed by alanine-synthesizing transaminase: HEP87_33515, HEP87_40635.
  Pyruvate => L-Alanine. L-Alanine + NAD+ + H2O <=> Pyruvate + Ammonia + NADH + H+ (R00396, EC 1.4.1.1). Catalysed by alanine dehydrogenase: ald (HEP87_14430).
  L-Aspartate <=> Oxaloacetate. L-Aspartate + 2-Oxoglutarate <=> Oxaloacetate + L-Glutamate (R00355, EC 2.6.1.1). Catalysed by aspartate aminotransferase: HEP87_31415, HEP87_48160.
  L-Aspartate => Oxaloacetate. L-Aspartate + H2O + Oxygen <=> Oxaloacetate + Ammonia + Hydrogen peroxide (R00357, EC 1.4.3.16). Catalysed by L-aspartate oxidase: HEP87_30190.
  L-Aspartate => Fumarate. L-Aspartate <=> Fumarate + Ammonia (R00490, EC 4.3.1.1). Catalysed by aspartate ammonia-lyase: aspA (HEP87_08610).
  L-Aspartate <=> L-Asparagine. ATP + L-Aspartate + L-Glutamine + H2O <=> AMP + Diphosphate + L-Asparagine + L-Glutamate (R00578, EC 6.3.5.4). Catalysed by asparagine synthase (glutamine-hydrolysing): asnB (HEP87_06705), HEP87_20630, asnB (HEP87_38620).
  L-Aspartate => N6-(1,2-Dicarboxyethyl)-AMP. GTP + IMP + L-Aspartate <=> GDP + Orthophosphate + N6-(1,2-Dicarboxyethyl)-AMP (R01135, EC 6.3.4.4). Catalysed by adenylosuccinate synthase: HEP87_29220.
  N6-(1,2-Dicarboxyethyl)-AMP => Fumarate. N6-(1,2-Dicarboxyethyl)-AMP <=> Fumarate + AMP (R01083, EC 4.3.2.2). Catalysed by adenylosuccinate lyase: purB (HEP87_10660).
  L-Aspartate => N-(L-Arginino)succinate. ATP + L-Citrulline + L-Aspartate <=> AMP + Diphosphate + N-(L-Arginino)succinate (R01954, EC 6.3.4.5). Catalysed by argininosuccinate synthase: HEP87_13000.
  N-(L-Arginino)succinate => Fumarate. N-(L-Arginino)succinate <=> Fumarate + L-Arginine (R01086, EC 4.3.2.1). Catalysed by argininosuccinate lyase: argH (HEP87_12995).

Modules complete in this genome:
  GABA (gamma-Aminobutyrate) shunt (M00027)
